Citrate cycle (TCA cycle) in Porphyromonas sp. HMSC077F02
Subsystem of 1739529.0 (lanl/friendlyNets), a genome-scale metabolic model of Porphyromonas sp. HMSC077F02. It holds 4 reactions and 11 genes.
The model file names no subsystems; reactions are grouped by the subsystem or pathway that their identifiers have in BiGG, VMH, KEGG or MetaCyc, so a group may be only a fragment of its pathway.

1. Pyruvate:carbon-dioxide ligase (ADP-forming), EC 6.4.1.1
   H2CO3 + ATP + Pyruvate → ADP + Phosphate + Oxaloacetate + H+  (cytosol)
   Genes: WP_018029010.1

2. (S)-malate:NAD+ oxidoreductase, EC 1.1.1.299, 1.1.1.37
   L-Malate + NAD ⇌ NADH + Oxaloacetate + H+  (cytosol)
   Genes: WP_018027886.1

3. (S)-malate hydro-lyase (fumarate-forming), EC 4.2.1.2
   L-Malate ⇌ H2O + Fumarate  (cytosol)
   Genes: WP_070708343.1 or WP_070708345.1 or WP_070707622.1

4. 2-oxoglutarate:ferredoxin oxidoreductase (decarboxylating), EC 1.2.7.3
   CoA + 2-Oxoglutarate + 2 Oxidizedferredoxin → CO2 + H+ + Succinyl-CoA + 2 Reducedferredoxin  (cytosol)
   Genes: WP_021903009.1 or WP_070707908.1 or WP_070706461.1 or WP_018027766.1 or WP_070707907.1 or WP_018027763.1 or WP_070707907.1

Genes: WP_018029010.1, WP_018027886.1, WP_070708343.1, WP_070708345.1, WP_070707622.1, WP_021903009.1, WP_070707908.1, WP_070706461.1, WP_018027766.1, WP_070707907.1, WP_018027763.1